fluoroacetate and fluorothreonine biosynthesis in an organism or community that the file does not name
Subsystem of filtered-Reactions.tbl (DriesClose/Validation-PaRMMoSaHN), a genome-scale metabolic model of an organism or community that the file does not name. It holds 11 reactions and 2 genes.

- Phosphate + Adenosine <=> Adenine + Ribose 1-phosphate in the cytosol. Adenosine:phosphate alpha-D-ribosyltransferase (EC 2.4.2.1), encoded by KDHFCO_08290.
- Phosphate + Deoxyadenosine <=> Adenine + deoxyribose-1-phosphate in the cytosol. Deoxyadenosine:orthophosphate ribosyltransferase (EC 2.4.2.1), encoded by KDHFCO_08290.
- Phosphate + Deoxyguanosine <=> Guanine + deoxyribose-1-phosphate in the cytosol. Deoxyguanosine:orthophosphate ribosyltransferase (EC 2.4.2.2, 2.4.2.4), encoded by KDHFCO_05560 or KDHFCO_08290.
- Phosphate + Guanosine <=> Ribose 1-phosphate + Guanine in the cytosol. guanosine:phosphate alpha-D-ribosyltransferase (EC 2.4.2.1), encoded by KDHFCO_08290.
- Phosphate + Inosine <=> Ribose 1-phosphate + HYXN in the cytosol. inosine:phosphate alpha-D-ribosyltransferase (EC 2.4.2.1), encoded by KDHFCO_08290.
- Phosphate + Deoxyinosine <=> HYXN + deoxyribose-1-phosphate in the cytosol. Deoxyinosine:orthophosphate ribosyltransferase (EC 2.4.2.2, 2.4.2.4), encoded by KDHFCO_05560 or KDHFCO_08290.
- Phosphate + Deoxyuridine <=> Uracil + deoxyribose-1-phosphate in the cytosol. deoxyuridine:orthophosphate 2-deoxy-D-ribosyltransferase (EC 2.4.2.2, 2.4.2.4), encoded by KDHFCO_05560 or KDHFCO_08290.
- Phosphate + Nebularine <=> Ribose 1-phosphate + Purine in the cytosol. purine-nucleoside:phosphate ribosyltransferase (EC 2.4.2.1), encoded by KDHFCO_08290.
- Phosphate + N-Ribosylnicotinamide => H+ + Ribose 1-phosphate + Nicotinamide in the cytosol. N-Ribosylnicotinamide:orthophosphate ribosyltransferase (EC 2.4.2.1), encoded by KDHFCO_08290.
- Phosphate + Nicotinate D-ribonucleoside => H+ + Ribose 1-phosphate + Niacin in the cytosol. Nicotinate D-ribonucleoside:orthophosphate ribosyltransferase (EC 2.4.2.1), encoded by KDHFCO_08290.
- Phosphate + Xanthosine => Ribose 1-phosphate + XAN in the cytosol. Xanthosine:orthophosphate ribosyltransferase (EC 2.4.2.1), encoded by KDHFCO_08290.

Genes: KDHFCO_08290, KDHFCO_05560